One subsystem of Alcanivorax-pacificus (paromita98/RECONSTRUCTION-OF-GENOME-SCALE-METABOLIC-MODEL), a genome-scale metabolic model of Isoalcanivorax pacificus: 19 reactions and 4 genes.

1. ATP:2'-deoxy-5-hydroxymethylcytidine-5'-diphosphate phosphotransferase, EC 2.7.4.6
   ATP + 2'-Deoxy-5-hydroxymethylcytidine-5'-diphosphate ⇌ ADP + 2'-Deoxy-5-hydroxymethylcytidine-5'-triphosphate  (cytosol)
   Genes: NZ_CP004387_1_794327_794755

2. ATP:UDP phosphotransferase, EC 2.7.4.6
   ATP + UDP ⇌ ADP + UTP  (cytosol)
   Genes: NZ_CP004387_1_794327_794755

3. ATP:GDP phosphotransferase, EC 2.7.4.6
   ATP + GDP ⇌ ADP + GTP  (cytosol)
   Genes: NZ_CP004387_1_794327_794755

4. ATP:nucleoside-diphosphate phosphotransferase, EC 2.7.4.6
   ATP + NDP ⇌ ADP + NTP  (cytosol)
   Genes: NZ_CP004387_1_794327_794755

5. ATP:CDP phosphotransferase, EC 2.7.4.6
   ATP + CDP ⇌ ADP + CTP  (cytosol)
   Genes: NZ_CP004387_1_794327_794755

6. ATP:IDP phosphotransferase, EC 2.7.4.6
   ATP + IDP ⇌ ADP + ITP  (cytosol)
   Genes: NZ_CP004387_1_794327_794755

7. IMP:NAD+ oxidoreductase, EC 1.1.1.205, 1.2.1.14
   H2O + NAD + IMP ⇌ H+ + NADH + XMP  (cytosol)
   Genes: NZ_CP004387_1_810080_811537

8. Xanthosine-5'-phosphate:ammonia ligase (AMP-forming), EC 6.3.5.2, 6.3.4.1
   NH3 + ATP + XMP → PPi + 3 H+ + AMP + GMP  (cytosol)
   Genes: NZ_CP004387_1_811713_813278

9. ATP:GMP phosphotransferase, EC 2.7.4.8
   H+ + ATP + GMP ⇌ ADP + GDP  (cytosol)
   Genes: NZ_CP004387_1_64233_63628

10. Xanthosine-5'-phosphate:L-glutamine amido-ligase (AMP-forming), EC 6.3.5.2, 6.3.4.1
   H2O + ATP + L-Glutamine + XMP → PPi + 3 H+ + L-Glutamate + AMP + GMP  (cytosol)
   Genes: NZ_CP004387_1_811713_813278

11. ATP:dADP phosphotransferase, EC 2.7.4.6
   ATP + dADP ⇌ ADP + dATP  (cytosol)
   Genes: NZ_CP004387_1_794327_794755

12. ATP:(d)GMP phosphotransferase, EC 2.7.4.8
   H+ + ATP + dGMP ⇌ ADP + dGDP  (cytosol)
   Genes: NZ_CP004387_1_64233_63628

13. ATP:dGDP phosphotransferase, EC 2.7.4.6
   ATP + dGDP ⇌ ADP + dGTP  (cytosol)
   Genes: NZ_CP004387_1_794327_794755

14. ATP:dTDP phosphotransferase, EC 2.7.4.6
   ATP + dTDP ⇌ ADP + TTP  (cytosol)
   Genes: NZ_CP004387_1_794327_794755

15. ATP:dCDP phosphotransferase, EC 2.7.4.6
   ATP + dCDP ⇌ ADP + dCTP  (cytosol)
   Genes: NZ_CP004387_1_794327_794755

16. ATP:dUDP phosphotransferase, EC 2.7.4.6
   ATP + dUDP ⇌ ADP + dUTP  (cytosol)
   Genes: NZ_CP004387_1_794327_794755

17. ATP:dIDP phosphotransferase, EC 2.7.4.6
   ATP + dIDP ⇌ ADP + dITP  (cytosol)
   Genes: NZ_CP004387_1_794327_794755

18. 6-thioinosine 5'-monophosphate:NAD+ oxidoreductase, EC 1.1.1.205, 1.2.1.14
   H2O + NAD + 6-Thioinosine 5'-monophosphate ⇌ H+ + NADH + 6-Thioxanthine 5'-monophosphate  (cytosol)
   Genes: NZ_CP004387_1_810080_811537

19. 6-thioxanthine 5'-monophosphate:L-glutamine amido-ligase (AMP-forming), EC 6.3.5.2, 6.3.4.1
   H2O + ATP + L-Glutamine + 6-Thioxanthine 5'-monophosphate → PPi + 3 H+ + L-Glutamate + AMP + 6-Thioguanosine monophosphate  (cytosol)
   Genes: NZ_CP004387_1_811713_813278

Subsystem: guanosine ribonucleotides de novo biosynthesis